Model Exported from COBRA Toolbox (hongzhonglu/yeast_GEM_multi_omics_analysis): Transport [ce, erm]
Organism: Saccharomyces cerevisiae S288C
44 reactions.

1. 1-phosphatidyl-1D-myo-inositol (1-16:0, 2-16:1) transport, ER membrane-cell envelope
   1-phosphatidyl-1D-myo-inositol (1-16:0, 2-16:1) (s_3118) <=> 1-phosphatidyl-1D-myo-inositol (1-16:0, 2-16:1) (s_3323)  (cytoplasm)

2. 1-phosphatidyl-1D-myo-inositol (1-16:1, 2-16:1) transport, ER membrane-cell envelope
   1-phosphatidyl-1D-myo-inositol (1-16:1, 2-16:1) (s_3119) <=> 1-phosphatidyl-1D-myo-inositol (1-16:1, 2-16:1) (s_3326)  (cytoplasm)

3. 1-phosphatidyl-1D-myo-inositol (1-18:0, 2-16:1) transport, ER membrane-cell envelope
   1-phosphatidyl-1D-myo-inositol (1-18:0, 2-16:1) (s_3120) <=> 1-phosphatidyl-1D-myo-inositol (1-18:0, 2-16:1) (s_3328)  (cytoplasm)

4. 1-phosphatidyl-1D-myo-inositol (1-18:1, 2-16:1) transport, ER membrane-cell envelope
   1-phosphatidyl-1D-myo-inositol (1-18:1, 2-16:1) (s_3121) <=> 1-phosphatidyl-1D-myo-inositol (1-18:1, 2-16:1) (s_3330)  (cytoplasm)

5. 1-phosphatidyl-1D-myo-inositol (1-16:0, 2-18:1) transport, ER membrane-cell envelope
   1-phosphatidyl-1D-myo-inositol (1-16:0, 2-18:1) (s_3122) <=> 1-phosphatidyl-1D-myo-inositol (1-16:0, 2-18:1) (s_3332)  (cytoplasm)

6. 1-phosphatidyl-1D-myo-inositol (1-16:1, 2-18:1) transport, ER membrane-cell envelope
   1-phosphatidyl-1D-myo-inositol (1-16:1, 2-18:1) (s_3123) <=> 1-phosphatidyl-1D-myo-inositol (1-16:1, 2-18:1) (s_3334)  (cytoplasm)

7. 1-phosphatidyl-1D-myo-inositol (1-18:0, 2-18:1) transport, ER membrane-cell envelope
   1-phosphatidyl-1D-myo-inositol (1-18:0, 2-18:1) (s_3124) <=> 1-phosphatidyl-1D-myo-inositol (1-18:0, 2-18:1) (s_3336)  (cytoplasm)

8. 1-phosphatidyl-1D-myo-inositol (1-18:1, 2-18:1) transport, ER membrane-cell envelope
   1-phosphatidyl-1D-myo-inositol (1-18:1, 2-18:1) (s_3125) <=> 1-phosphatidyl-1D-myo-inositol (1-18:1, 2-18:1) (s_3338)  (cytoplasm)

9. phosphatidylcholine (1-16:0, 2-16:1) transport, ER membrane-cell envelope
   phosphatidylcholine (1-16:0, 2-16:1) (s_3207) <=> phosphatidylcholine (1-16:0, 2-16:1) (s_3448)  (cytoplasm)

10. phosphatidylcholine (1-16:1, 2-16:1) transport, ER membrane-cell envelope
   phosphatidylcholine (1-16:1, 2-16:1) (s_3208) <=> phosphatidylcholine (1-16:1, 2-16:1) (s_3452)  (cytoplasm)

11. phosphatidylcholine (1-18:0, 2-16:1) transport, ER membrane-cell envelope
   phosphatidylcholine (1-18:0, 2-16:1) (s_3209) <=> phosphatidylcholine (1-18:0, 2-16:1) (s_3454)  (cytoplasm)

12. phosphatidylcholine (1-18:1, 2-16:1) transport, ER membrane-cell envelope
   phosphatidylcholine (1-18:1, 2-16:1) (s_3210) <=> phosphatidylcholine (1-18:1, 2-16:1) (s_3456)  (cytoplasm)

13. phosphatidylcholine (1-16:0, 2-18:1) transport, ER membrane-cell envelope
   phosphatidylcholine (1-16:0, 2-18:1) (s_3211) <=> phosphatidylcholine (1-16:0, 2-18:1) (s_3458)  (cytoplasm)

14. phosphatidylcholine (1-16:1, 2-18:1) transport, ER membrane-cell envelope
   phosphatidylcholine (1-16:1, 2-18:1) (s_3212) <=> phosphatidylcholine (1-16:1, 2-18:1) (s_3460)  (cytoplasm)

15. phosphatidylcholine (1-18:0, 2-18:1) transport, ER membrane-cell envelope
   phosphatidylcholine (1-18:0, 2-18:1) (s_3213) <=> phosphatidylcholine (1-18:0, 2-18:1) (s_3461)  (cytoplasm)

16. phosphatidylcholine (1-18:1, 2-18:1) transport, ER membrane-cell envelope
   phosphatidylcholine (1-18:1, 2-18:1) (s_3214) <=> phosphatidylcholine (1-18:1, 2-18:1) (s_3462)  (cytoplasm)

17. lignoceric acid transport, cell envelope-ER membrane
   lignoceric acid (s_2864) <=> lignoceric acid (s_2869)  (cytoplasm)

18. cerotic acid transport, cell envelope-ER membrane
   cerotic acid (s_2866) <=> cerotic acid (s_2870)  (cytoplasm)

19. phosphatidate (1-16:0, 2-16:1) transport, cell envelope-ER membrane
   phosphatidate (1-16:0, 2-16:1) (s_3527) <=> phosphatidate (1-16:0, 2-16:1) (s_2954)  (cytoplasm)

20. phosphatidate (1-16:1, 2-16:1) transport, cell envelope-ER membrane
   phosphatidate (1-16:1, 2-16:1) (s_3528) <=> phosphatidate (1-16:1, 2-16:1) (s_2956)  (cytoplasm)

21. phosphatidate (1-18:0, 2-16:1) transport, cell envelope-ER membrane
   phosphatidate (1-18:0, 2-16:1) (s_3529) <=> phosphatidate (1-18:0, 2-16:1) (s_2958)  (cytoplasm)

22. phosphatidate (1-18:1, 2-16:1) transport, cell envelope-ER membrane
   phosphatidate (1-18:1, 2-16:1) (s_3530) <=> phosphatidate (1-18:1, 2-16:1) (s_2960)  (cytoplasm)

23. phosphatidate (1-16:0, 2-18:1) transport, cell envelope-ER membrane
   phosphatidate (1-16:0, 2-18:1) (s_3531) <=> phosphatidate (1-16:0, 2-18:1) (s_2955)  (cytoplasm)

24. phosphatidate (1-16:1, 2-18:1) transport, cell envelope-ER membrane
   phosphatidate (1-16:1, 2-18:1) (s_3532) <=> phosphatidate (1-16:1, 2-18:1) (s_2957)  (cytoplasm)

25. phosphatidate (1-18:0, 2-18:1) transport, cell envelope-ER membrane
   phosphatidate (1-18:0, 2-18:1) (s_3533) <=> phosphatidate (1-18:0, 2-18:1) (s_2959)  (cytoplasm)

26. phosphatidate (1-18:1, 2-18:1) transport, cell envelope-ER membrane
   phosphatidate (1-18:1, 2-18:1) (s_3534) <=> phosphatidate (1-18:1, 2-18:1) (s_2961)  (cytoplasm)

27. 1-phosphatidyl-1D-myo-inositol 4-phosphate (1-16:0, 2-16:1) transport, cell envelope-ER membrane
   1-phosphatidyl-1D-myo-inositol 4-phosphate (1-16:0, 2-16:1) (s_3325) <=> 1-phosphatidyl-1D-myo-inositol 4-phosphate (1-16:0, 2-16:1) (s_3584)  (cytoplasm)

28. 1-phosphatidyl-1D-myo-inositol 4-phosphate (1-16:1, 2-16:1) transport, cell envelope-ER membrane
   1-phosphatidyl-1D-myo-inositol 4-phosphate (1-16:1, 2-16:1) (s_3327) <=> 1-phosphatidyl-1D-myo-inositol 4-phosphate (1-16:1, 2-16:1) (s_3585)  (cytoplasm)

29. 1-phosphatidyl-1D-myo-inositol 4-phosphate (1-18:0, 2-16:1) transport, cell envelope-ER membrane
   1-phosphatidyl-1D-myo-inositol 4-phosphate (1-18:0, 2-16:1) (s_3329) <=> 1-phosphatidyl-1D-myo-inositol 4-phosphate (1-18:0, 2-16:1) (s_3586)  (cytoplasm)

30. 1-phosphatidyl-1D-myo-inositol 4-phosphate (1-18:1, 2-16:1) transport, cell envelope-ER membrane
   1-phosphatidyl-1D-myo-inositol 4-phosphate (1-18:1, 2-16:1) (s_3331) <=> 1-phosphatidyl-1D-myo-inositol 4-phosphate (1-18:1, 2-16:1) (s_3587)  (cytoplasm)

31. 1-phosphatidyl-1D-myo-inositol 4-phosphate (1-16:0, 2-18:1) transport, cell envelope-ER membrane
   1-phosphatidyl-1D-myo-inositol 4-phosphate (1-16:0, 2-18:1) (s_3333) <=> 1-phosphatidyl-1D-myo-inositol 4-phosphate (1-16:0, 2-18:1) (s_3588)  (cytoplasm)

32. 1-phosphatidyl-1D-myo-inositol 4-phosphate (1-16:1, 2-18:1) transport, cell envelope-ER membrane
   1-phosphatidyl-1D-myo-inositol 4-phosphate (1-16:1, 2-18:1) (s_3335) <=> 1-phosphatidyl-1D-myo-inositol 4-phosphate (1-16:1, 2-18:1) (s_3589)  (cytoplasm)

33. 1-phosphatidyl-1D-myo-inositol 4-phosphate (1-18:0, 2-18:1) transport, cell envelope-ER membrane
   1-phosphatidyl-1D-myo-inositol 4-phosphate (1-18:0, 2-18:1) (s_3337) <=> 1-phosphatidyl-1D-myo-inositol 4-phosphate (1-18:0, 2-18:1) (s_3590)  (cytoplasm)

34. 1-phosphatidyl-1D-myo-inositol 4-phosphate (1-18:1, 2-18:1) transport, cell envelope-ER membrane
   1-phosphatidyl-1D-myo-inositol 4-phosphate (1-18:1, 2-18:1) (s_3339) <=> 1-phosphatidyl-1D-myo-inositol 4-phosphate (1-18:1, 2-18:1) (s_3591)  (cytoplasm)

35. 1-phosphatidyl-1D-myo-inositol 4,5-bisphosphate (1-16:0, 2-16:1) transport, cell envelope-ER membrane
   1-phosphatidyl-1D-myo-inositol 4,5-bisphosphate (1-16:0, 2-16:1) (s_3408) <=> 1-phosphatidyl-1D-myo-inositol 4,5-bisphosphate (1-16:0, 2-16:1) (s_3608)  (cytoplasm)

36. 1-phosphatidyl-1D-myo-inositol 4,5-bisphosphate (1-16:1, 2-16:1) transport, cell envelope-ER membrane
   1-phosphatidyl-1D-myo-inositol 4,5-bisphosphate (1-16:1, 2-16:1) (s_3409) <=> 1-phosphatidyl-1D-myo-inositol 4,5-bisphosphate (1-16:1, 2-16:1) (s_3609)  (cytoplasm)

37. 1-phosphatidyl-1D-myo-inositol 4,5-bisphosphate (1-18:0, 2-16:1) transport, cell envelope-ER membrane
   1-phosphatidyl-1D-myo-inositol 4,5-bisphosphate (1-18:0, 2-16:1) (s_3410) <=> 1-phosphatidyl-1D-myo-inositol 4,5-bisphosphate (1-18:0, 2-16:1) (s_3610)  (cytoplasm)

38. 1-phosphatidyl-1D-myo-inositol 4,5-bisphosphate (1-18:1, 2-16:1) transport, cell envelope-ER membrane
   1-phosphatidyl-1D-myo-inositol 4,5-bisphosphate (1-18:1, 2-16:1) (s_3411) <=> 1-phosphatidyl-1D-myo-inositol 4,5-bisphosphate (1-18:1, 2-16:1) (s_3611)  (cytoplasm)

39. 1-phosphatidyl-1D-myo-inositol 4,5-bisphosphate (1-16:0, 2-18:1) transport, cell envelope-ER membrane
   1-phosphatidyl-1D-myo-inositol 4,5-bisphosphate (1-16:0, 2-18:1) (s_3412) <=> 1-phosphatidyl-1D-myo-inositol 4,5-bisphosphate (1-16:0, 2-18:1) (s_3612)  (cytoplasm)

40. 1-phosphatidyl-1D-myo-inositol 4,5-bisphosphate (1-16:1, 2-18:1) transport, cell envelope-ER membrane
   1-phosphatidyl-1D-myo-inositol 4,5-bisphosphate (1-16:1, 2-18:1) (s_3413) <=> 1-phosphatidyl-1D-myo-inositol 4,5-bisphosphate (1-16:1, 2-18:1) (s_3613)  (cytoplasm)

41. 1-phosphatidyl-1D-myo-inositol 4,5-bisphosphate (1-18:0, 2-18:1) transport, cell envelope-ER membrane
   1-phosphatidyl-1D-myo-inositol 4,5-bisphosphate (1-18:0, 2-18:1) (s_3414) <=> 1-phosphatidyl-1D-myo-inositol 4,5-bisphosphate (1-18:0, 2-18:1) (s_3614)  (cytoplasm)

42. 1-phosphatidyl-1D-myo-inositol 4,5-bisphosphate (1-18:1, 2-18:1) transport, cell envelope-ER membrane
   1-phosphatidyl-1D-myo-inositol 4,5-bisphosphate (1-18:1, 2-18:1) (s_3415) <=> 1-phosphatidyl-1D-myo-inositol 4,5-bisphosphate (1-18:1, 2-18:1) (s_3615)  (cytoplasm)

43. zymosteryl palmitoleate transport, ER membrane-cell envelope
   zymosteryl palmitoleate (s_3446) <=> zymosteryl palmitoleate (s_3669)  (cytoplasm)

44. zymosteryl oleate transport, ER membrane-cell envelope
   zymosteryl oleate (s_3445) <=> zymosteryl oleate (s_3670)  (cytoplasm)